Cardiolipin Biosynthesis CL(14:0/i-17:0/i-22:0/i-22:0) (SMP0203975)

Organism: Homo sapiens
Category: Metabolite Pathway / Metabolic

Description
Cardiolipin (CL) is an important component of the inner mitochondrial membrane where it constitutes about 20% of the total lipid composition. It is essential for the optimal function of numerous enzymes that are involved in mitochondrial energy metabolism (Wikipedia). Cardiolipin biosynthesis occurs mainly in the mitochondria, but there also exists an alternative synthesis route for CDP-diacylglycerol that takes place in the endoplasmic reticulum. This second route may supplement this pathway. All membrane-localized enzymes are coloured dark green in the image. First, dihydroxyacetone phosphate (or glycerone phosphate) from glycolysis is used by the cytosolic enzyme glycerol-3-phosphate dehydrogenase [NAD(+)] to synthesize sn-glycerol 3-phosphate. Second, the mitochondrial outer membrane enzyme glycerol-3-phosphate acyltransferase esterifies an acyl-group to the sn-1 position of sn-glycerol 3-phosphate to form 1-acyl-sn-glycerol 3-phosphate (lysophosphatidic acid or LPA). Third, the enzyme 1-acyl-sn-glycerol-3-phosphate acyltransferase converts LPA into phosphatidic acid (PA or 1,2-diacyl-sn-glycerol 3-phosphate) by esterifying an acyl-group to the sn-2 position of the glycerol backbone. PA is then transferred to the inner mitochondrial membrane to continue cardiolipin synthesis. Fourth, magnesium-dependent phosphatidate cytidylyltransferase catalyzes the conversion of PA into CDP-diacylglycerol. Fifth, CDP-diacylglycerol--glycerol-3-phosphate 3-phosphatidyltransferase synthesizes phosphatidylglycerophosphate (PGP). Sixth, phosphatidylglycerophosphatase and protein-tyrosine phosphatase dephosphorylates PGP to form phosphatidylglycerol (PG). Last, cardiolipin synthase catalyzes the synthesis of cardiolipin by transferring a phosphatidyl group from a second CDP-diacylglycerol to PG. It requires a divalent metal cation cofactor.

Reactions among these elements
1. Dihydroxyacetone phosphate + NADH => Glycerol 3-phosphate + NAD; catalysed by Glycerol-3-phosphate dehydrogenase [NAD(+)], cytoplasmic (GPD1)
2. Tetradecanoyl-CoA  + Glycerol 3-phosphate => Coenzyme A + LysoPA(14:0/0:0); catalysed by Glycerol-3-phosphate acyltransferase (GPAM), glycerol-3-phosphate acyltransferase

Proteins
Glycerol-3-phosphate dehydrogenase [NAD(+)], cytoplasmic (GPD1, P21695); 1-Acyl-sn-glycerol-3-phosphate acyltransferase epsilon (AGPAT5, Q9NUQ2); Phosphatidate cytidylyltransferase 2 (CDS2, O95674); CDP-diacylglycerol--glycerol-3-phosphate 3-phosphatidyltransferase, mitochondrial (PGS1, Q32NB8); Phosphatidylglycerophosphatase and protein-tyrosine phosphatase 1 (PTPMT1, Q8WUK0); Cardiolipin synthase (CRLS1, Q9UJA2); Glycerol-3-phosphate acyltransferase

Genes in the diagram
GPAM

Metabolites
CDP-DG(i-22:0/i-22:0); Coenzyme A; Cytidine monophosphate; Cytidine triphosphate; Dihydroxyacetone phosphate; Glycerol 3-phosphate; Hydrogen Ion; Isoheptadecanoyl-CoA; LysoPA(14:0/0:0); NAD; NADH; PA(14:0/i-17:0); PG(16:0/16:0); Phosphate; Pyrophosphate; Tetradecanoyl-CoA ; Water

References
PMID 16678169, PMID 21173190, PMID 22409430, PMID 16460752, PMID 24549054, PMID 7772607, PMID 14702039, PMID 17974005